One subsystem of Path2Models BMID000000141625, a genome-scale metabolic model of Streptococcus suis (strain 05ZYH33): 4 reactions and 6 genes.
The model assigns no subsystems; reactions are grouped by the KEGG pathway of their KEGG reaction, so a group may be only a fragment of its pathway. Arrows are two-way because the pipeline did not curate directions.

1. O3-acetyl-L-serine:hydrogen-sulfide 2-amino-2-carboxyethyltransferase, EC 2.5.1.47, 2.5.1.49, 2.5.1.65, 4.2.99.8
   acetate + L-cysteine zwitterion ⇌ O-acetyl-L-serine zwitterion + hydrogen sulfide  (intracellular)
   Genes: SSU05_0435 or MetaCyc_GHI8_496_MONOMER
   KEGG R00897

2. acetyl-CoA:L-serine O-acetyltransferase, EC 2.3.1.30
   CoA + O-acetyl-L-serine zwitterion ⇌ acetyl-CoA(4-) + L-serine  (intracellular)
   Genes: SSU05_1926 or MetaCyc_GHI8_1986_MONOMER
   KEGG R00586

3. O4-succinyl-L-homoserine:hydrogen sulfide S-(3-amino-3-carboxypropyl)transferase, EC 2.5.1.-, 2.5.1.48, 4.2.99.9
   O-succinyl-L-homoserinate(1-) + hydrogen sulfide ⇌ homocysteine zwitterion + succinate(2-)  (intracellular)
   Genes: SSU05_1562
   KEGG R01288

4. Succinyl-CoA:L-homoserine O-succinyltransferase, EC 2.3.1.46
   CoA + O-succinyl-L-homoserinate(1-) ⇌ L-homoserine zwitterion + succinyl-CoA(5-)  (intracellular)
   Genes: SSU05_1306
   KEGG R01777

Genes: SSU05_1562, SSU05_0435, MetaCyc_GHI8_496_MONOMER, SSU05_1926, MetaCyc_GHI8_1986_MONOMER, SSU05_1306

Subsystem: Sulfur metabolism